Nucleotides and nucleic acids in an organism or community that the file does not name
Subsystem of P2_E7 (Mvgnu/glyclact), a genome-scale metabolic model of an organism or community that the file does not name. It holds 6 reactions and 3 genes.
The model file names no subsystems; reactions are grouped by the subsystem or pathway that their identifiers have in BiGG, VMH, KEGG or MetaCyc, so a group may be only a fragment of its pathway.

1. 3  nucleotidase  3  AMP (3NUCLE1), EC 3.1.3.6
   3 AMP + H2O <-> Adenosine + Phosphate  (cytosol)
   Genes: HLNFMLOO_00556

2. 3  nucleotidase  3  UMP (3NUCLE2), EC 3.1.3.6
   3 UMP + H2O <-> Phosphate + Uridine  (cytosol)
   Genes: HLNFMLOO_00556

3. 3  nucleotidase  3  cMP (3NUCLE3), EC 3.1.3.6
   3 CMP + H2O <-> Cytidine + Phosphate  (cytosol)
   Genes: HLNFMLOO_00556

4. 3  nucleotidase  guanosine 3  phosphate (3NUCLE4), EC 3.1.3.6
   Guanosine 3 phosphate + H2O <-> Guanosine + Phosphate  (cytosol)
   Genes: HLNFMLOO_00556

5. Deoxycytidine kinase (ADADir), EC 2.7.1.145, 2.7.1.213, 2.7.1.74
   ATP + Deoxycytidine -> ADP + DCMP + H+  (cytosol)
   Genes: HLNFMLOO_01604 or HLNFMLOO_03514

6. Uricase (URIC), EC 1.7.3.3
   2 H2O + O2 + Urate -> Allantoin + CO2 + Hydrogen peroxide  (cytosol)

Genes: HLNFMLOO_00556, HLNFMLOO_01604, HLNFMLOO_03514